AGORA2 Staphylococcus aureus M1083: Pentose phosphate pathway
Organism: Staphylococcus aureus M1083
20 reactions and 19 genes.

1. Deoxyribokinase (DRBK), EC 2.7.1.15
   ATP + 2-deoxy-D-ribose -> 2-deoxy-D-ribose 5-phosphate(2-) + ADP + H+  (cytosol)
   Genes: WW3_RS05065

2. 2-Deoxy-D-ribose-5-phosphate acetaldehyde-lyase (DRPAr), EC 4.1.2.4
   2-deoxy-D-ribose 5-phosphate(2-) <-> Acetaldehyde + Glyceraldehyde 3-phosphate  (cytosol)
   Genes: WW3_RS04430 or WW3_RS14045

3. Transaldolase (TALA), EC 2.2.1.2
   Glyceraldehyde 3-phosphate + Sedoheptulose 7-phosphate <-> D-Erythrose 4-phosphate + D-Fructose 6-phosphate  (cytosol)
   Genes: 1169264.3.1638_41.peg

4. Sedoheptulose 1,7-bisphosphate D-glyceraldehyde-3-phosphate-lyase (FBA3), EC 4.1.2.13
   Sedoheptulose 1,7-bisphosphate <-> Dihydroxyacetone phosphate + D-Erythrose 4-phosphate  (cytosol)
   Genes: WW3_RS13985 or WW3_RS16355

5. Transketolase (TKT2), EC 2.2.1.1
   D-Erythrose 4-phosphate + D-xylulose 5-phosphate(2-) <-> D-Fructose 6-phosphate + Glyceraldehyde 3-phosphate  (cytosol)
   Genes: 1169264.3.1199_42.peg

6. Transketolase (TKT1), EC 2.2.1.1
   alpha-D-Ribose 5-phosphate + D-xylulose 5-phosphate(2-) <-> Glyceraldehyde 3-phosphate + Sedoheptulose 7-phosphate  (cytosol)
   Genes: 1169264.3.1199_42.peg

7. ATPSedoheptulose 7-phosphate 1-phosphotransferase (PFK_3), EC 2.7.1.11
   ATP + Sedoheptulose 7-phosphate -> ADP + H+ + Sedoheptulose 1,7-bisphosphate  (cytosol)
   Genes: WW3_RS11715

8. 2-Deoxy-D-Ribose 1-Phosphate 1, 5-Phosphomutase Ec:5.4.2.7 (r0570)
   2-Deoxy-D-ribose 1-phosphate <-> 2-deoxy-D-ribose 5-phosphate(2-)  (cytosol)
   Genes: WW3_RS04435

9. glucose 6-phosphate dehydrogenase (G6PDH2)
   D-Glucose 6-phosphate + NADP+ -> 6-phospho-D-glucono-1,5-lactone + H+ + NADPH  (cytosol)
   Genes: WW3_RS10790

10. 6-Phosphogluconolactonase (PGL), EC 3.1.1.31
   6-phospho-D-glucono-1,5-lactone + H2O -> 6-Phospho-D-gluconate + H+  (cytosol)
   Genes: 1169264.3.1820_32.peg

11. Phosphogluconate Dehydrogenase (GND), EC 1.1.1.351, 1.1.1.44
   6-Phospho-D-gluconate + NADP+ -> CO2 + NADPH + D-ribulose 5-phosphate(2-)  (cytosol)
   Genes: 1169264.3.1368_18.peg

12. Ribulose 5-Phosphate 3-Epimerase (RPE), EC 5.1.3.1
   D-ribulose 5-phosphate(2-) <-> D-xylulose 5-phosphate(2-)  (cytosol)
   Genes: WW3_RS09400

13. Ribose-5-Phosphate Isomerase (RPI), EC 5.3.1.6
   alpha-D-Ribose 5-phosphate <-> D-ribulose 5-phosphate(2-)  (cytosol)
   Genes: WW3_RS15020

14. gluconokinase (GNK), EC 2.7.1.12
   ATP + D-gluconate -> 6-Phospho-D-gluconate + ADP + H+  (cytosol)
   Genes: WW3_RS15850

15. Phosphopentomutase (PPM), EC 5.4.2.-, 5.4.2.2, 5.4.2.7
   alpha-D-Ribose 1-phosphate <-> alpha-D-Ribose 5-phosphate  (cytosol)
   Genes: WW3_RS04435

16. Phosphoribosylpyrophosphate Synthetase (PRPPS), EC 2.7.6.1
   ATP + alpha-D-Ribose 5-phosphate <-> AMP + H+ + 5-Phospho-alpha-D-ribose 1-diphosphate  (cytosol)
   Genes: WW3_RS06085

17. Ribokinase (RBK), EC 2.7.1.15
   ATP + D-ribose -> ADP + H+ + alpha-D-Ribose 5-phosphate  (cytosol)
   Genes: WW3_RS05065

18. D-Ribulokinase (RBK_D), EC 2.7.1.47
   ATP + D-ribulose -> ADP + H+ + D-ribulose 5-phosphate(2-)  (cytosol)
   Genes: WW3_RS06415

19. L-ribulokinase (L-ribulose) (RBK_L1), EC 2.7.1.16
   ATP + L-Ribulose -> ADP + H+ + L-Ribulose 5-phosphate  (cytosol)
   Genes: WW3_RS06415

20. Xylitol Dehydrogenase (D-Xyulose-Forming) (XYLTD_Dr), EC 1.1.1.9
   NAD+ + xylitol <-> H+ + NADH + D-xylulose  (cytosol)
   Genes: WW3_RS04985 or WW3_RS05005

Genes: WW3_RS05065, WW3_RS04430, WW3_RS14045, WW3_RS13985, WW3_RS16355, WW3_RS10790, 1169264.3.1368_18.peg, WW3_RS15850, WW3_RS11715, 1169264.3.1820_32.peg, WW3_RS04435, WW3_RS06085, WW3_RS06415, WW3_RS09400, WW3_RS15020, 1169264.3.1638_41.peg, 1169264.3.1199_42.peg, WW3_RS04985, WW3_RS05005